methylglyoxal degradation V in an organism or community that the file does not name
Subsystem of Mada85 (Talon-Jost/SynCom), a genome-scale metabolic model of an organism or community that the file does not name. It holds 6 reactions and 7 genes.

- NADP + Lactaldehyde <-> H+ + NADPH + 2-Oxopropanal in the cytosol. lactaldehyde:NADP+ oxidoreductase (EC 1.1.1.283), encoded by gnl_DSMZ_unitig_0_quiver_consensus_3231170_3232030.
- H2O + NAD + 2-Oxopropanal -> 2 H+ + Pyruvate + NADH in the cytosol. Pyruvaldehyde:NAD+ oxidoreductase (EC 1.2.1.22), encoded by gnl_DSMZ_unitig_0_quiver_consensus_1029175_1030575 or gnl_DSMZ_unitig_0_quiver_consensus_1041506_1042924 or gnl_DSMZ_unitig_0_quiver_consensus_1611206_1609758 or gnl_DSMZ_unitig_0_quiver_consensus_2972428_2973930 or gnl_DSMZ_unitig_0_quiver_consensus_3159363_3157924.
- H+ + NADPH + 2-Oxopropanal -> NADP + L-Lactaldehyde in the cytosol. (S)-Lactaldehyde:NADP+ oxidoreductase (EC 1.1.1.283), encoded by gnl_DSMZ_unitig_0_quiver_consensus_3231170_3232030.
- H2O + NAD + L-Lactaldehyde -> 2 H+ + NADH + L-Lactate in the cytosol. (S)-lactaldehyde:NAD+ oxidoreductase (EC 1.2.1.21), encoded by gnl_DSMZ_unitig_0_quiver_consensus_1029175_1030575 or gnl_DSMZ_unitig_0_quiver_consensus_1041506_1042924 or gnl_DSMZ_unitig_0_quiver_consensus_1611206_1609758 or gnl_DSMZ_unitig_0_quiver_consensus_2972428_2973930 or gnl_DSMZ_unitig_0_quiver_consensus_3159363_3157924.
- 2 Cytochrome c3+ + L-Lactate -> 2 H+ + Pyruvate + 2 Cytochrome c2+ in the cytosol. (S)-Lactate:ferricytochrome-c 2-oxidoreductase (EC 1.1.2.3), encoded by gnl_DSMZ_unitig_0_quiver_consensus_132719_133927.
- NADP + D-Lactaldehyde <-> H+ + NADPH + 2-Oxopropanal in the cytosol. lactaldehyde:NADP+ oxidoreductase (EC 1.1.1.283), encoded by gnl_DSMZ_unitig_0_quiver_consensus_3231170_3232030.